Path2Models BMID000000141018: Arginine and proline metabolism
Organism: Bifidobacterium longum subsp. longum KACC 91563
25 reactions and 18 genes.
The model assigns no subsystems; reactions are grouped by the KEGG pathway of their KEGG reaction, so a group may be only a fragment of its pathway. Arrows are two-way because the pipeline did not curate directions.

1. 2-(Nomega-L-arginino)succinate arginine-lyase (fumarate-forming) (MNXR782_i), EC 4.3.2.1
   L-argininium(1+) + fumarate(2-) ⇌ (N(omega)-L-arginino)succinate(1-)  (intracellular)
   Genes: BLNIAS_01949

2. L-Citrulline:L-aspartate ligase (AMP-forming) (MNXR783_i), EC 6.3.4.5
   H(+) + diphosphate(3-) + AMP + (N(omega)-L-arginino)succinate(1-) ⇌ L-citrulline zwitterion + ATP + L-aspartate(1-)  (intracellular)
   Genes: BLNIAS_01951

3. Carbamoyl-phosphate:L-ornithine carbamoyltransferase (MNXR3940_i), EC 2.1.3.3
   H(+) + L-citrulline zwitterion + phosphate ⇌ L-ornithinium(1+) + carbamoyl phosphate(2-)  (intracellular)
   Genes: BLNIAS_01955

4. N2-Acetyl-L-ornithine:L-glutamate N-acetyltransferase (MNXR33559_i), EC 2.3.1.35
   L-ornithinium(1+) + N-acetyl-L-glutamate(2-) ⇌ N(2)-acetyl-L-ornithine zwitterion + L-glutamate  (intracellular)
   Genes: BLNIAS_01960

5. N2-Acetyl-L-ornithine amidohydrolase (MNXR437_i), EC 3.5.1.14, 3.5.1.16
   H2O + N(2)-acetyl-L-ornithine zwitterion ⇌ L-ornithinium(1+) + acetate  (intracellular)
   Genes: BLNIAS_01960

6. L-Glutamate:NADP+ oxidoreductase (deaminating) (MNXR33333_i), EC 1.4.1.13, 1.4.1.2, 1.4.1.3, 1.4.1.4
   H2O + NADP(+) + L-glutamate ⇌ H(+) + NH4(+) + 2-oxoglutarate + NADPH  (intracellular)
   Genes: BLNIAS_02811 or BLNIAS_01525 or BLNIAS_01595 or BLNIAS_01596

7. L-erythro-4-hydroxyglutamate:2-oxoglutarate aminotransferase (MNXR59766_i), EC 2.6.1.1, 2.6.1.23
   2-oxoglutarate + 4-hydroxy-L-glutamate(1-) ⇌ L-glutamate + D-4-hydroxy-2-oxoglutarate  (intracellular)
   Genes: BLNIAS_01525

8. D-Aspartate:2-oxoglutarate aminotransferase (MNXR59767_i), EC 2.6.1.21
   4-hydroxy-L-glutamate(1-) + oxaloacetate ⇌ D-4-hydroxy-2-oxoglutarate + D-aspartate(1-)  (intracellular)
   Genes: BLNIAS_01525

9. L-Glutamate:ammonia ligase (ADP-forming) (MNXR32767_i), EC 6.3.1.2
   H(+) + L-glutamine zwitterion + ADP + phosphate ⇌ NH4(+) + ATP + L-glutamate  (intracellular)
   Genes: BLNIAS_00961 or BLNIAS_01978

10. acetyl-CoA:L-glutamate N-acetyltransferase (MNXR30582_i), EC 2.1.4.1, 2.3.1.1
   H(+) + CoA + N-acetyl-L-glutamate(2-) ⇌ acetyl-CoA(4-) + L-glutamate  (intracellular)
   Genes: BLNIAS_01960

11. ATP:L-glutamate 5-phosphotransferase (MNXR32778_i), EC 2.7.2.11
   ATP + L-glutamate ⇌ L-gamma-glutamyl phosphate(2-) + ADP  (intracellular)
   Genes: BLNIAS_00181

12. L-glutamate-5-semialdehyde:NADP+ 5-oxidoreductase (phosphorylating) (MNXR2454_i), EC 1.2.1.41
   H(+) + L-gamma-glutamyl phosphate(2-) + NADPH ⇌ L-glutamic 5-semialdehyde zwitterion + NADP(+) + phosphate  (intracellular)
   Genes: BLNIAS_01909

13. N-acetyl-L-glutamate-5-semialdehyde:NADP+ 5-oxidoreductase (phosphrylating) (MNXR571_i), EC 1.2.1.38
   H(+) + N-acetyl-L-gamma-glutamyl phosphate(3-) + NADPH ⇌ 2-acetamido-5-oxopentanoate + NADP(+) + phosphate  (intracellular)
   Genes: BLNIAS_01961

14. L-Proline:NADP+ 5-oxidoreductase (MNXR55820_i), EC 1.5.1.2
   2 H(+) + (S)-1-pyrroline-5-carboxylate + NADPH ⇌ L-proline + NADP(+)  (intracellular)
   Genes: BLNIAS_01750

15. trans-4-Hydroxy-L-proline:NADP+ 5-oxidoreductase (MNXR3012_i), EC 1.5.1.12, 1.5.1.2
   H(+) + H(+) + NADPH + 1-pyrroline-3-hydroxy-5-carboxylate ⇌ NADP(+) + trans-4-hydroxy-L-proline zwitterion  (intracellular)
   Genes: BLNIAS_01750

16. trans-4-Hydroxy-L-proline:NAD+ 5-oxidoreductase (MNXR3011_i), EC 1.5.1.12, 1.5.1.2
   H(+) + H(+) + NADH(2-) + 1-pyrroline-3-hydroxy-5-carboxylate ⇌ NAD(+) + trans-4-hydroxy-L-proline zwitterion  (intracellular)
   Genes: BLNIAS_01750

17. trans-4-Hydroxy-L-proline:(acceptor) oxidoreductase (MNXR59472_i), EC 1.5.-.-, 1.5.1.12, 1.5.99.8
   H(+) + FADH2 + 1-pyrroline-3-hydroxy-5-carboxylate ⇌ trans-4-hydroxy-L-proline zwitterion + FAD  (intracellular)
   Genes: BLNIAS_01750

18. L-Proline:NAD+ 5-oxidoreductase (MNXR4062_i), EC 1.5.1.2, 1.5.99.8
   H(+) + H(+) + NADH(2-) + (S)-1-pyrroline-5-carboxylate ⇌ L-proline + NAD(+)  (intracellular)
   Genes: BLNIAS_01750

19. L-glutamate:NAD+ oxidoreductase (deaminating) (MNXR32818_i), EC 1.4.1.2, 1.4.1.3, 1.4.1.4
   H2O + NAD(+) + L-glutamate ⇌ H(+) + NADH(2-) + NH4(+) + 2-oxoglutarate  (intracellular)
   Genes: BLNIAS_02811 or BLNIAS_01525 or BLNIAS_01595 or BLNIAS_01596

20. 4-Guanidinobutanamide amidohydrolase (MNXR55041_i), EC 3.5.1.4
   H2O + 4-guanidiniumylbutanamide(1+) ⇌ 4-guanidinobutanoic acid zwitterion + NH4(+)  (intracellular)
   Genes: BLNIAS_00608

21. Creatinine iminohydrolase (MNXR5481_i), EC 3.5.4.1, 3.5.4.21
   H(+) + creatinine + H2O ⇌ NH4(+) + N-methylhydantoin  (intracellular)
   Genes: BLNIAS_00723

22. L-Glutamine amidohydrolase (MNXR32746_i), EC 1.4.1.13, 1.4.7.1, 3.5.1.2, 3.5.1.38, 4.3.3.6, 6.3.5.4, 6.3.5.5
   H2O + L-glutamine zwitterion ⇌ NH4(+) + L-glutamate  (intracellular)
   Genes: BLNIAS_00961 or BLNIAS_01978

23. L-proline:(acceptor) oxidoreductase (MNXR56693_i), EC 1.5.99.8
   H(+) + AH2 + (S)-1-pyrroline-5-carboxylate ⇌ L-proline + an oxidized electron acceptor  (intracellular)
   Genes: BLNIAS_01750

24. ATP:N-acetyl-L-glutamate 5-phosphotransferase (MNXR382_i), EC 2.7.2.8
   ATP + N-acetyl-L-glutamate(2-) ⇌ N-acetyl-L-gamma-glutamyl phosphate(3-) + ADP  (intracellular)
   Genes: BLNIAS_01957

25. Creatinine amidohydrolase (MNXR6028_i), EC 3.5.2.10
   creatinine + H2O ⇌ creatine zwitterion  (intracellular)
   Genes: BLNIAS_00729